One subsystem of AGORA2 Clostridium botulinum A str ATCC 19397, a genome-scale metabolic model of Clostridium botulinum A str ATCC 19397, version 2.01: 11 reactions and 9 genes.

reaction | equation | compartment | EC | gene rule | PMID
2-Hydroxybutyrate:NAD+ Oxidoreductase | 2-Hydroxybutyrate + Nicotinamide adenine dinucleotide <-> 2-Oxobutanoate + proton + Nicotinamide adenine dinucleotide - reduced | cytosol | 1.1.1.27 | g.1488.peg.705 | -
2-Oxobutanoate formate lyase | 2-Oxobutanoate + Coenzyme A -> Formate + Propanoyl-CoA | cytosol | 2.3.1.54 | g.1488.peg.2084 or g.1488.peg.2199 or g.1488.peg.1635 | -
Lactoyl-CoA:propanoate CoA-transferase | L-lactate + Propanoyl-CoA <-> Lactoyl-CoA + Propionate | cytosol | 2.8.3.1 | - | -
Lactoyl-CoA dehydratase | Lactoyl-CoA -> Water + acryloyl-CoA(4-) | cytosol | 4.2.1.54 | - | -
propanoyl-CoA:electron-transfer flavoprotein 2,3-oxidoreductase | Reduced ferredoxin + acryloyl-CoA(4-) <-> Oxidized ferredoxin + Propanoyl-CoA | cytosol | 1.3.8.7 | - | -
Phosphate acetyltransferase | hydrogenphosphate + Propanoyl-CoA -> Coenzyme A + Propanoyl phosphate | cytosol | 2.3.1.8 | g.1488.peg.1464 | -
Propionate kinase | ADP + Propanoyl phosphate <-> ATP + Propionate | cytosol | 2.7.2.1 | g.1488.peg.1546 | -
S 2 Methyl 3 oxopropanoyl CoA pyruvate carboxyltransferase | (S)-methylmalonyl-CoA(5-) + Pyruvate <-> Oxaloacetate + Propanoyl-CoA | cytosol | - | g.1488.peg.2005 | -
Malonyl CoA pyruvate carboxytransferase | Malonyl-CoA + Pyruvate <-> Acetyl-CoA + Oxaloacetate | cytosol | - | g.1488.peg.2005 | -
Acetoacetyl Coenzyme A:Acetate Coa-Transferase | Acetoacetate + ATP + Coenzyme A -> Acetoacetyl-CoA + AMP + Diphosphate | cytosol | 6.2.1.16 | g.1488.peg.1955 | -
3-Oxopropanoate:NADP+ oxidoreductase (decarboxylating, CoA-acetylating) | Coenzyme A + 3-oxopropanoate + Nicotinamide adenine dinucleotide phosphate <-> proton + Malonyl-CoA + Nicotinamide adenine dinucleotide phosphate - reduced | cytosol | - | g.1488.peg.2534 | -

Subsystem: Propanoate metabolism